# De Novo Triacylglycerol Biosynthesis TG(14:0/22:6(4Z,7Z,10Z,13Z,16Z,19Z)/20:5(5Z,8Z,11Z,14Z,17Z)) (PW133915)

Organism: Mus musculus
Category: Metabolic
Propagated by homology from PW017795

## Summary
A triglyceride (TG, triacylglycerol, TAG, or triacylglyceride) is an ester derived from glycerol and three fatty acids. Triglycerides are the main constituents of body fat in humans and other animals, as well as vegetable fat. They are also present in the blood to enable the bidirectional transference of adipose fat and blood glucose from the liver, and are a major component of human skin oils. (Wikipedia) De novo biosynthesis of triglycerides is also known as the phosphatidic acid pathway, and it is mainly associated with the liver and adipose tissue. All membrane-localized enzymes are coloured dark green in the image. First, dihydroxyacetone phosphate (or glycerone phosphate) from glycolysis is used by the cytosolic enzyme glycerol-3-phosphate dehydrogenase [NAD(+)] to synthesize sn-glycerol 3-phosphate. Second, the mitochondrial outer membrane enzyme glycerol-3-phosphate acyltransferase esterifies an acyl-group to the sn-1 position of sn-glycerol 3-phosphate to form 1-acyl-sn-glycerol 3-phosphate (lysophosphatidic acid or LPA). The next three steps are localized to the endoplasmic reticulum membrane. The enzyme 1-acyl-sn-glycerol-3-phosphate acyltransferase converts LPA into phosphatidic acid (1,2-diacyl-sn-glycerol 3-phosphate) by esterifying an acyl-group to the sn-2 position of the glycerol backbone. Next, magnesium-dependent phosphatidate phosphatase catalyzes the conversion of phosphatidic acid into diacylglycerol. Last, the enzyme diacylglycerol O-acyltransferase synthesizes triacylglycerol from diacylglycerol and a fatty acyl-CoA.

## Reactions among these elements
1. Dihydroxyacetone phosphate + NADH => Glycerol 3-phosphate + NAD; catalyst: Glycerol-3-phosphate dehydrogenase [NAD(+)], cytoplasmic (Gpd1)
2. Tetradecanoyl-CoA  + Glycerol 3-phosphate => Coenzyme A + LysoPA(14:0/0:0); catalyst: Glycerol-3-phosphate acyltransferase (Gpam), glycerol-3-phosphate acyltransferase
3. LysoPA(14:0/0:0) + Docosahexaenoyl-CoA => Coenzyme A + PA(14:0/22:6(4Z,7Z,10Z,13Z,16Z,19Z)); catalyst: 1-Acyl-sn-glycerol-3-phosphate acyltransferase (Agpat2)
4. PA(14:0/22:6(4Z,7Z,10Z,13Z,16Z,19Z)) + Water => DG(14:0/22:6(4Z,7Z,10Z,13Z,16Z,19Z)/0:0) + Phosphate; catalyst: Phosphatidate phosphatase (Lpin1)
5. DG(14:0/22:6(4Z,7Z,10Z,13Z,16Z,19Z)/0:0) + Eicosapentaenoyl-CoA => TG(14:0/22:6(4Z,7Z,10Z,13Z,16Z,19Z)/20:5(5Z,8Z,11Z,14Z,17Z)) + Coenzyme A; catalyst: Diacylglycerol O-acyltransferase

## Proteins
Glycerol-3-phosphate dehydrogenase [NAD(+)], cytoplasmic (Gpd1, P13707)

## Metabolites
Coenzyme A; DG(14:0/22:6(4Z,7Z,10Z,13Z,16Z,19Z)/0:0); Dihydroxyacetone phosphate; Docosahexaenoyl-CoA; Eicosapentaenoyl-CoA; Glycerol 3-phosphate; Hydrogen Ion; LysoPA(14:0/0:0); NAD; NADH; PA(14:0/22:6(4Z,7Z,10Z,13Z,16Z,19Z)); Phosphate; Tetradecanoyl-CoA ; TG(14:0/22:6(4Z,7Z,10Z,13Z,16Z,19Z)/20:5(5Z,8Z,11Z,14Z,17Z)); Water